Isoquinoline alkaloid biosynthesis in Planctomyces limnophilus (strain ATCC 43296 / DSM 3776 / IFAM 1008 / 290)
Subsystem of Path2Models BMID000000140690, a genome-scale metabolic model of Planctomyces limnophilus (strain ATCC 43296 / DSM 3776 / IFAM 1008 / 290). It holds 3 reactions and 3 genes.
The model assigns no subsystems; reactions are grouped by the KEGG pathway of their KEGG reaction, so a group may be only a fragment of its pathway. Arrows are two-way because the pipeline did not curate directions.

1. 4-(2-Aminoethyl)-1,2-benzenediol:oxygen oxidoreductase(deaminating)(flavin-containing), EC 1.4.3.21, 1.4.3.4, 1.4.3.6, 1.4.9.2
   H2O + dopamine + dioxygen <-> 3,4-dihydroxyphenylacetaldehyde + NH4(+) + hydrogen peroxide  (intracellular)
   Genes: Plim_2381

2. L-Tyrosine:oxygen oxidoreductase (deaminating), EC 1.4.3.2
   H(+) + H2O + dioxygen + L-tyrosine zwitterion <-> H(+) + NH4(+) + 3-(4-hydroxyphenyl)pyruvate + hydrogen peroxide  (intracellular)
   Genes: Plim_0135 or Plim_3414

3. L-tyrosine:2-oxoglutarate aminotransferase, EC 2.6.1.1, 2.6.1.5, 2.6.1.57, 2.6.1.9
   2-oxoglutarate + L-tyrosine zwitterion <-> 3-(4-hydroxyphenyl)pyruvate + L-glutamate  (intracellular)
   Genes: Plim_0135 or Plim_3414